A KEGG organism pathway
Organism: Setaria italica (foxtail millet) (Eukaryotes > Plants > Monocots > Grass family) (part 5 of 6)
The steps and any description are KEGG's general ones. This genome's genes are matched to them by orthology.

[Further reactions]
Phosphatidylserine <=> Phosphatidylethanolamine. Phosphatidylserine <=> Phosphatidylethanolamine + CO2 (R02055, EC 4.1.1.65). Catalysed by phosphatidylserine decarboxylase: 101766397, 101778396.
Phosphatidylethanolamine <=> Phosphatidate. Phosphatidylethanolamine + H2O <=> Ethanolamine + Phosphatidate (R02051, EC 3.1.4.4). Catalysed by phospholipase D1/2: 101755234, 101758031, 101759004, 101761488, 101762026, 101767580, 101770249, 101770418, 101771638, 101772618, 101772711, 101776856, 101783531, 101786620; phospholipase D3/4: 101780677.
Phosphatidate <=> CDP-diacylglycerol. CTP + Phosphatidate <=> Diphosphate + CDP-diacylglycerol (R01799, EC 2.7.7.41). Catalysed by phosphatidate cytidylyltransferase: 101758962, 101764901, 101776962.
Phosphatidylcholine <=> Phosphatidate. Phosphatidylcholine + H2O <=> Phosphatidate + Choline (R01310, EC 3.1.4.4). Catalysed by phospholipase D1/2: 101755234, 101758031, 101759004, 101761488, 101762026, 101767580, 101770249, 101770418, 101771638, 101772618, 101772711, 101776856, 101783531, 101786620; phospholipase D3/4: 101780677.
Phosphatidate <=> 1-Acyl-sn-glycerol 3-phosphate. Phosphatidate + CoA <=> 1-Acyl-sn-glycerol 3-phosphate + Acyl-CoA (R02241, EC 2.3.1.51). Catalysed by 1-acyl-sn-glycerol-3-phosphate acyltransferase: 101777836; lysocardiolipin and lysophospholipid acyltransferase: 101761251, 101783877; lysophospholipid acyltransferase: 101786495; lysophosphatidic acid acyltransferase / lysophosphatidylinositol acyltransferase: 101764153; TAG lipase / steryl ester hydrolase / phospholipase A2 / LPA acyltransferase: 101756741, 101775418.
Phosphatidylcholine <=> 1,2-Diacyl-sn-glycerol. Phosphatidylcholine + H2O <=> 1,2-Diacyl-sn-glycerol + Choline phosphate (R01312, EC 3.1.4.3). Catalysed by phospholipase C: 101755304, 101763129, 101774034, 101777961, 101779707.
1,2-Diacyl-sn-glycerol <=> Phosphatidate. ATP + 1,2-Diacyl-sn-glycerol <=> ADP + Phosphatidate (R02240, EC 2.7.1.107). Catalysed by diacylglycerol kinase (ATP): 101754449, 101763139, 101764231, 101765720, 101767549, 101771293, 101779858, 101783956.
Links 1,2-Diacyl-sn-glycerol and Triacylglycerol. Phospholipid + 1,2-Diacyl-sn-glycerol <=> Lysophospholipid + Triacylglycerol (R05333, EC 2.3.1.158). Catalysed by phospholipid:diacylglycerol acyltransferase: 101769545.
Links Triacylglycerol and 1,2-Diacyl-sn-glycerol. Triacylglycerol + CoA <=> 1,2-Diacyl-sn-glycerol + Acyl-CoA (R02251, EC 2.3.1.20). Catalysed by diacylglycerol O-acyltransferase 1: 101759157, 101778658; diacylglycerol O-acyltransferase 2, plant: 101754473, 101778980; diacylglycerol O-acyltransferase 3, plant: 101768353; diacylglycerol/phytol O-acyltransferase: 101755026, 101757133.
Links 1,2-Diacyl-sn-glycerol and Sulfoquinovosyldiacylglycerol. UDP-6-sulfoquinovose + 1,2-Diacyl-sn-glycerol <=> Sulfoquinovosyldiacylglycerol + UDP (R06867). Catalysed by sulfoquinovosyltransferase: 101764078, 101765158, 101779471.
Phosphatidylcholine <=> (9Z,12Z,15Z)-Octadecatrienoic acid. Phosphatidylcholine + H2O <=> 1-Acyl-sn-glycero-3-phosphocholine + (9Z,12Z,15Z)-Octadecatrienoic acid (R07859, EC 3.1.1.4). Catalysed by secretory phospholipase A2: 101770528; TAG lipase / steryl ester hydrolase / phospholipase A2 / LPA acyltransferase: 101756741, 101775418.
Phosphatidylcholine <=> (9Z,12Z,15Z)-Octadecatrienoic acid. Phosphatidylcholine + H2O <=> 2-Acyl-sn-glycero-3-phosphocholine + (9Z,12Z,15Z)-Octadecatrienoic acid (R07860, EC 3.1.1.32). Catalysed by phospholipase A1: 101778610, 101779020; phospholipase A1: 101782359, 101786521.
Phosphatidylethanolamine <=> 1,2-Diacyl-sn-glycerol. Phosphatidylethanolamine + H2O <=> 1,2-Diacyl-sn-glycerol + Ethanolamine phosphate (R02052, EC 3.1.4.3). Catalysed by phospholipase C: 101755304, 101763129, 101774034, 101777961, 101779707.
Phosphatidyl-N-methylethanolamine <=> Phosphatidyl-N-dimethylethanolamine. S-Adenosyl-L-methionine + Phosphatidyl-N-methylethanolamine <=> S-Adenosyl-L-homocysteine + Phosphatidyl-N-dimethylethanolamine (R03424, EC 2.1.1.71). Catalysed by phosphatidyl-N-methylethanolamine N-methyltransferase: 101782590.
Phosphatidyl-N-dimethylethanolamine <=> Phosphatidylcholine. S-Adenosyl-L-methionine + Phosphatidyl-N-dimethylethanolamine <=> S-Adenosyl-L-homocysteine + Phosphatidylcholine (R01320, EC 2.1.1.71). Catalysed by phosphatidyl-N-methylethanolamine N-methyltransferase: 101782590.
Phosphatidylethanolamine <=> 1,2-Diacyl-sn-glycerol. CDP-ethanolamine + 1,2-Diacyl-sn-glycerol <=> CMP + Phosphatidylethanolamine (R02057, EC 2.7.8.1). Catalysed by ethanolaminephosphotransferase: 101753969, 101757688.
Phosphatidylserine <=> Phosphatidylethanolamine. Phosphatidylethanolamine + L-Serine <=> Phosphatidylserine + Ethanolamine (R07376, EC 2.7.8.29). Catalysed by phosphatidylserine synthase 2: 101767818, 101772301.
ADP <=> ATP. ATP + NDP <=> ADP + Nucleoside triphosphate (R00331, EC 2.7.4.6). Catalysed by nucleoside-diphosphate kinase: 101755658, 101766493, 101780441, 101781016, 101781699.
L-Ornithine <=> L-Glutamate 5-semialdehyde. L-Ornithine + 2-Oxoglutarate <=> L-Glutamate 5-semialdehyde + L-Glutamate (R00667, EC 2.6.1.13). Catalysed by ornithine--oxo-acid transaminase: 101786037.
L-Glutamate 5-semialdehyde <=> L-Glutamyl 5-phosphate. L-Glutamate 5-semialdehyde + Orthophosphate + NADP+ <=> L-Glutamyl 5-phosphate + NADPH + H+ (R03313, EC 1.2.1.41). Catalysed by delta-1-pyrroline-5-carboxylate synthetase: 101765114, 101775420.
N-Acetyl-L-glutamate 5-semialdehyde <=> N-Acetyl-L-glutamate 5-phosphate. N-Acetyl-L-glutamate 5-semialdehyde + Orthophosphate + NADP+ <=> N-Acetyl-L-glutamate 5-phosphate + NADPH + H+ (R03443, EC 1.2.1.38). Catalysed by N-acetyl-gamma-glutamyl-phosphate reductase: 101753911.
L-Ornithine <=> Putrescine. L-Ornithine <=> Putrescine + CO2 (R00670, EC 4.1.1.17). Catalysed by ornithine decarboxylase: 101759806.
N-Methylputrescine <=> 1-Methylpyrrolinium. N-Methylputrescine + Oxygen + H+ <=> 1-Methylpyrrolinium + Hydrogen peroxide + Ammonia (R04027, EC 1.4.3.21). Catalysed by primary-amine oxidase: 101757997, 101765584, 101782360, 101784250.
S-Adenosylmethioninamine + Putrescine <=> Spermidine. S-Adenosylmethioninamine + Putrescine <=> 5'-Methylthioadenosine + Spermidine (R01920, EC 2.5.1.16). Catalysed by spermidine synthase: 101761225, 101771514, 101781268.
sn-Glycerol 3-phosphate <=> Glycerone phosphate. sn-Glycerol 3-phosphate + NAD+ <=> Glycerone phosphate + NADH + H+ (R00842, EC 1.1.1.8). Catalysed by glycerol-3-phosphate dehydrogenase (NAD+): 101753420, 101760172, 101765172, 101766880, 101776675.
sn-Glycerol 3-phosphate <=> Glycerone phosphate. sn-Glycerol 3-phosphate + FAD <=> Glycerone phosphate + FADH2 (R00848, EC 1.1.5.3). Catalysed by glycerol-3-phosphate dehydrogenase: 101784782.
sn-Glycerol 3-phosphate <=> 1-Acyl-sn-glycerol 3-phosphate. sn-Glycerol 3-phosphate + Acyl-CoA <=> 1-Acyl-sn-glycerol 3-phosphate + CoA (R00851, EC 2.3.1.15). Catalysed by glycerol-3-phosphate O-acyltransferase 3/4: 101778075; glycerol-3-phosphate acyltransferase: 101757169, 101757809, 101759630, 101761462, 101762131, 101763164, 101764489, 101770971, 101771762, 101774962, 101774968, 101785157.
sn-Glycerol 3-phosphate <=> 2-Acyl-sn-glycerol 3-phosphate. sn-Glycerol 3-phosphate + Acyl-CoA <=> 2-Acyl-sn-glycerol 3-phosphate + CoA (R06872, EC 2.3.1.198). Catalysed by glycerol-3-phosphate acyltransferase: 101757169, 101757809, 101759630, 101761462, 101762131, 101763164, 101764489, 101770971, 101771762, 101774962, 101774968, 101785157.
D-Ribulose 5-phosphate <=> D-Xylulose 5-phosphate (R01529, EC 5.1.3.1). Catalysed by ribulose-phosphate 3-epimerase: 101768734, 101774062.
4-Hydroxy-3-polyprenylbenzoate <=> 3,4-Dihydroxy-5-polyprenylbenzoate. 4-Hydroxy-3-polyprenylbenzoate + 2 Reduced [2Fe-2S] ferredoxin + Oxygen + 2 H+ <=> 3,4-Dihydroxy-5-polyprenylbenzoate + 2 Oxidized [2Fe-2S] ferredoxin + H2O (R08770, EC 1.14.15.45). Catalysed by 4-hydroxy-3-polyprenylbenzoate 5-hydroxylase / 2-methoxy-6-polyprenylphenol 4-hydroxylase: 101778770.
3,4-Dihydroxy-5-polyprenylbenzoate <=> 3-Methoxy-4-hydroxy-5-polyprenylbenzoate. 3,4-Dihydroxy-5-polyprenylbenzoate + S-Adenosyl-L-methionine <=> 3-Methoxy-4-hydroxy-5-polyprenylbenzoate + S-Adenosyl-L-homocysteine (R08771, EC 2.1.1.114). Catalysed by polyprenyldihydroxybenzoate methyltransferase / 3-demethylubiquinol 3-O-methyltransferase: 101762675, 101778786.
3-Methoxy-4-hydroxy-5-polyprenylbenzoate <=> 2-Polyprenyl-6-methoxyphenol. 3-Methoxy-4-hydroxy-5-polyprenylbenzoate <=> 2-Polyprenyl-6-methoxyphenol + CO2 (R08772, EC 4.1.1.130). Catalysed by 4-hydroxy-3-methoxy-5-polyprenylbenzoate decarboxylase: 101778214.
2-Polyprenyl-6-methoxyphenol <=> 2-Polyprenyl-6-methoxy-1,4-benzoquinone. 2-Polyprenyl-6-methoxyphenol + Oxygen <=> 2-Polyprenyl-6-methoxy-1,4-benzoquinone + H2O (R08773, EC 1.14.13.-). Catalysed by 4-hydroxy-3-polyprenylbenzoate 5-hydroxylase / 2-methoxy-6-polyprenylphenol 4-hydroxylase: 101778770.
2-Polyprenyl-6-methoxy-1,4-benzoquinone <=> 2-Polyprenyl-3-methyl-6-methoxy-1,4-benzoquinone. 2-Polyprenyl-6-methoxy-1,4-benzoquinone + S-Adenosyl-L-methionine <=> 2-Polyprenyl-3-methyl-6-methoxy-1,4-benzoquinone + S-Adenosyl-L-homocysteine (R08774). Catalysed by 2-methoxy-6-polyprenyl-1,4-benzoquinol methylase: 101754680.
2-Polyprenyl-3-methyl-5-hydroxy-6-methoxy-1,4-benzoquinone <=> Ubiquinone. 2-Polyprenyl-3-methyl-5-hydroxy-6-methoxy-1,4-benzoquinone + S-Adenosyl-L-methionine <=> Ubiquinone + S-Adenosyl-L-homocysteine (R08781, EC 2.1.1.64). Catalysed by polyprenyldihydroxybenzoate methyltransferase / 3-demethylubiquinol 3-O-methyltransferase: 101762675, 101778786.
D-Fructose 6-phosphate <=> D-Fructose 1,6-bisphosphate. ATP + D-Fructose 6-phosphate <=> ADP + D-Fructose 1,6-bisphosphate (R00756, EC 2.7.1.11). Catalysed by 6-phosphofructokinase 1: 101756322, 101756917, 101762411, 101768461, 101769871, 101778700, 101780059, 101780397, 101781108.
D-Fructose 1,6-bisphosphate <=> Glycerone phosphate + D-Glyceraldehyde 3-phosphate (R01068, EC 4.1.2.13). Catalysed by fructose-bisphosphate aldolase, class I: 101754112, 101754815, 101756517, 101768485, 101771498, 101786189.
D-Glyceraldehyde 3-phosphate <=> Glycerone phosphate (R01015, EC 5.3.1.1). Catalysed by triosephosphate isomerase (TIM): 101760718, 101773317, 101778953.
D-Glyceraldehyde 3-phosphate <=> 3-Phospho-D-glyceroyl phosphate. D-Glyceraldehyde 3-phosphate + Orthophosphate + NAD+ <=> 3-Phospho-D-glyceroyl phosphate + NADH + H+ (R01061, EC 1.2.1.12). Catalysed by glyceraldehyde 3-phosphate dehydrogenase (phosphorylating): 101753287, 101763009, 101768835, 101785151.
D-Glyceraldehyde 3-phosphate + D-Fructose 6-phosphate <=> D-Erythrose 4-phosphate + D-Xylulose 5-phosphate. D-Fructose 6-phosphate + D-Glyceraldehyde 3-phosphate <=> D-Erythrose 4-phosphate + D-Xylulose 5-phosphate (R01067, EC 2.2.1.1). Catalysed by transketolase: 101762694, 101763911, 101776231.
D-Glyceraldehyde 3-phosphate + Sedoheptulose 7-phosphate <=> D-Xylulose 5-phosphate + D-Ribose 5-phosphate. Sedoheptulose 7-phosphate + D-Glyceraldehyde 3-phosphate <=> D-Ribose 5-phosphate + D-Xylulose 5-phosphate (R01641, EC 2.2.1.1). Catalysed by transketolase: 101762694, 101763911, 101776231.
D-Ribose 5-phosphate <=> 5-Phospho-alpha-D-ribose 1-diphosphate. ATP + D-Ribose 5-phosphate <=> AMP + 5-Phospho-alpha-D-ribose 1-diphosphate (R01049, EC 2.7.6.1). Catalysed by ribose-phosphate pyrophosphokinase: 101758146, 101771478.
D-Ribose 5-phosphate <=> D-Ribulose 5-phosphate (R01056, EC 5.3.1.6). Catalysed by ribose 5-phosphate isomerase A: 101761721, 101772761, 101777690, 101784778.
D-Glyceraldehyde 3-phosphate + Sedoheptulose 7-phosphate <=> D-Erythrose 4-phosphate + D-Fructose 6-phosphate. Sedoheptulose 7-phosphate + D-Glyceraldehyde 3-phosphate <=> D-Erythrose 4-phosphate + D-Fructose 6-phosphate (R08575, EC 2.2.1.2). Catalysed by transaldolase: 101753964, 101775035.
D-Fructose 6-phosphate <=> D-Fructose 1,6-bisphosphate. D-Fructose 1,6-bisphosphate + H2O <=> D-Fructose 6-phosphate + Orthophosphate (R00762, EC 3.1.3.11). Catalysed by fructose-1,6-bisphosphatase I: 101755852, 101756186, 101770545, 101775263.
D-Fructose 6-phosphate <=> D-Fructose 1,6-bisphosphate. Diphosphate + D-Fructose 6-phosphate <=> Orthophosphate + D-Fructose 1,6-bisphosphate (R00764, EC 2.7.1.90). Catalysed by diphosphate-dependent phosphofructokinase: 101753659, 101754655, 101760195, 101761943, 101764323, 101779385.
2-Oxoadipate <=> Glutaryl-CoA. 2-Oxoadipate + CoA + NAD+ <=> Glutaryl-CoA + CO2 + NADH + H+ (R01933, EC 1.2.1.-). Catalysed by dihydrolipoyl dehydrogenase: 101756978, 101760312, 101763461, 101769227; 2-oxoglutarate dehydrogenase E2 component (dihydrolipoamide succinyltransferase): 101780606, 101786489.
L-2-Aminoadipate 6-semialdehyde <=> N6-(L-1,3-Dicarboxypropyl)-L-lysine. N6-(L-1,3-Dicarboxypropyl)-L-lysine + NAD+ + H2O <=> L-Glutamate + L-2-Aminoadipate 6-semialdehyde + NADH + H+ (R02313, EC 1.5.1.9). Catalysed by alpha-aminoadipic semialdehyde synthase: 101756273.
N6-(L-1,3-Dicarboxypropyl)-L-lysine <=> L-Lysine. N6-(L-1,3-Dicarboxypropyl)-L-lysine + NADP+ + H2O <=> L-Lysine + 2-Oxoglutarate + NADPH + H+ (R00716, EC 1.5.1.8). Catalysed by alpha-aminoadipic semialdehyde synthase: 101756273.
L-2-Aminoadipate <=> L-2-Aminoadipate 6-semialdehyde. L-2-Aminoadipate 6-semialdehyde + NAD+ + H2O <=> L-2-Aminoadipate + NADH + H+ (R03102, EC 1.2.1.31). Catalysed by aldehyde dehydrogenase family 7 member A1: 101759802.
L-2-Aminoadipate <=> L-2-Aminoadipate 6-semialdehyde. L-2-Aminoadipate 6-semialdehyde + NADP+ + H2O <=> L-2-Aminoadipate + NADPH + H+ (R03103, EC 1.2.1.31). Catalysed by aldehyde dehydrogenase family 7 member A1: 101759802.
Gibberellin A12 <=> Gibberellin A53 (R06329). Catalysed by gibberellin 13-oxidase: 101769612, 101786405.
Indole <=> L-Tryptophan. L-Serine + Indole <=> L-Tryptophan + H2O (R00674, EC 4.2.1.20). Catalysed by tryptophan synthase alpha chain: 101767567, 101772614; tryptophan synthase beta chain: 101779517; tryptophan synthase beta chain: 101784449.
S-Adenosyl-L-methionine <=> S-Adenosylmethioninamine. S-Adenosyl-L-methionine + H+ <=> S-Adenosylmethioninamine + CO2 (R00178, EC 4.1.1.50). Catalysed by S-adenosylmethionine decarboxylase: 101766709, 101774539, 101776933, 101780386.
Gibberellin A9 <=> Gibberellin A51. Gibberellin A9 + 2-Oxoglutarate + Oxygen <=> Gibberellin A51 + Succinate + CO2 (R06337, EC 1.14.11.13). Catalysed by gibberellin 2beta-dioxygenase: 101752804, 101755044, 101757313, 101759758, 101760479, 101761396, 101764803, 101765792, 101766800, 101773051, 101774589, 101783231.
Gibberellin A51 <=> Gibberellin A51-catabolite (R06343, EC 1.14.11.13). Catalysed by gibberellin 2beta-dioxygenase: 101752804, 101755044, 101757313, 101759758, 101760479, 101761396, 101764803, 101765792, 101766800, 101773051, 101774589, 101783231.
L-Arginine <=> Urea + L-Ornithine. L-Arginine + H2O <=> L-Ornithine + Urea (R00551, EC 3.5.3.1). Catalysed by arginase: 101778588.
L-Arginine <=> Agmatine. L-Arginine <=> Agmatine + CO2 (R00566, EC 4.1.1.19). Catalysed by arginine decarboxylase: 101757826, 101763965.
Agmatine <=> N-Carbamoylputrescine. Agmatine + H2O <=> N-Carbamoylputrescine + Ammonia (R01416, EC 3.5.3.12). Catalysed by agmatine deiminase: 101760066.
Isocitrate <=> 2-Oxoglutarate. Isocitrate + NAD+ <=> 2-Oxoglutarate + CO2 + NADH + H+ (R00709, EC 1.1.1.41). Catalysed by isocitrate dehydrogenase (NAD+): 101754268, 101771779, 101780948.
Isocitrate <=> Oxalosuccinate. Isocitrate + NADP+ <=> Oxalosuccinate + NADPH + H+ (R01899, EC 1.1.1.42). Catalysed by isocitrate dehydrogenase: 101764125, 101772045, 101783737.
Oxalosuccinate <=> 2-Oxoglutarate. Oxalosuccinate <=> 2-Oxoglutarate + CO2 (R00268, EC 1.1.1.42). Catalysed by isocitrate dehydrogenase: 101764125, 101772045, 101783737.
(S)-Malate <=> Fumarate. (S)-Malate <=> Fumarate + H2O (R01082, EC 4.2.1.2). Catalysed by fumarate hydratase, class II: 101784576.
D-Glucose 1-phosphate <=> ADP-glucose. ADP-glucose + H2O <=> AMP + D-Glucose 1-phosphate (R00951, EC 3.6.1.21). Catalysed by ADP-sugar diphosphatase: 101777735, 101784855.
D-Glucose 1-phosphate <=> alpha-D-Glucose 6-phosphate (R00959, EC 5.4.2.2). Catalysed by phosphoglucomutase: 101755255, 101777020.
alpha-D-Glucose 6-phosphate <=> beta-D-Glucose 6-phosphate (R02739, EC 5.1.3.15, 5.3.1.9). Catalysed by glucose-6-phosphate 1-epimerase: 101754966, 101756144, 101759836, 101763158, 101771518, 101779092, 101779147; glucose-6-phosphate isomerase: 101754303, 101781146.
beta-D-Glucose 6-phosphate <=> D-Glucono-1,5-lactone 6-phosphate. beta-D-Glucose 6-phosphate + NADP+ <=> D-Glucono-1,5-lactone 6-phosphate + NADPH + H+ (R02736, EC 1.1.1.363, 1.1.1.49). Catalysed by glucose-6-phosphate 1-dehydrogenase: 101761612, 101767719, 101771022, 101778188, 101783950.
D-Glucono-1,5-lactone 6-phosphate <=> 6-Phospho-D-gluconate. D-Glucono-1,5-lactone 6-phosphate + H2O <=> 6-Phospho-D-gluconate (R02035, EC 3.1.1.31). Catalysed by 6-phosphogluconolactonase: 101757563, 101757896, 101773032, 101779406.
6-Phospho-D-gluconate <=> D-Ribulose 5-phosphate. 6-Phospho-D-gluconate + NADP+ <=> D-Ribulose 5-phosphate + CO2 + NADPH + H+ (R01528, EC 1.1.1.44). Catalysed by 6-phosphogluconate dehydrogenase: 101779163, 101779232, 101785640.
6-Phospho-D-gluconate <=> D-Ribulose 5-phosphate. 6-Phospho-D-gluconate + NAD+ <=> D-Ribulose 5-phosphate + CO2 + NADH + H+ (R10221, EC 1.1.1.343). Catalysed by 6-phosphogluconate dehydrogenase: 101779163, 101779232, 101785640.
beta-D-Glucose 6-phosphate <=> D-Glucono-1,5-lactone 6-phosphate. beta-D-Glucose 6-phosphate + NAD+ <=> D-Glucono-1,5-lactone 6-phosphate + NADH + H+ (R10907, EC 1.1.1.363). Catalysed by glucose-6-phosphate 1-dehydrogenase: 101761612, 101767719, 101771022, 101778188, 101783950.
alpha-D-Glucose 6-phosphate <=> beta-D-Fructose 6-phosphate (R02740, EC 5.3.1.9). Catalysed by glucose-6-phosphate isomerase: 101754303, 101781146.
alpha-D-Glucose 6-phosphate <=> D-Fructose 6-phosphate (R13199, EC 5.3.1.9). Catalysed by glucose-6-phosphate isomerase: 101754303, 101781146.
D-Glucose 1-phosphate <=> D-Glucose 6-phosphate (R08639, EC 5.4.2.2). Catalysed by phosphoglucomutase: 101755255, 101777020.
D-Glucose 6-phosphate <=> D-Glucose. ATP + D-Glucose <=> ADP + D-Glucose 6-phosphate (R00299, EC 2.7.1.1). Catalysed by hexokinase: 101754626, 101756109, 101765641, 101775414, 101778098, 101784144.
D-Gluconic acid <=> 6-Phospho-D-gluconate. ATP + D-Gluconic acid <=> ADP + 6-Phospho-D-gluconate (R01737, EC 2.7.1.12). Catalysed by gluconokinase: 101759996.
D-Glucose 6-phosphate <=> D-Fructose 6-phosphate (R00771, EC 5.3.1.9). Catalysed by glucose-6-phosphate isomerase: 101754303, 101781146.
D-Glucose 6-phosphate <=> 1D-myo-Inositol 3-phosphate (R07324, EC 5.5.1.4). Catalysed by myo-inositol-1-phosphate synthase: 101769734, 101773790.
1D-myo-Inositol 3-phosphate <=> myo-Inositol. 1D-myo-Inositol 3-phosphate + H2O <=> myo-Inositol + Orthophosphate (R01187, EC 3.1.3.25). Catalysed by inositol-phosphate phosphatase / L-galactose 1-phosphate phosphatase: 101785092; inositol-phosphate phosphatase / L-galactose 1-phosphate phosphatase / histidinol-phosphatase: 101782298.
1D-myo-Inositol 3-phosphate <=> myo-Inositol. ATP + myo-Inositol <=> ADP + 1D-myo-Inositol 3-phosphate (R07279, EC 2.7.1.64). Catalysed by 1D-myo-inositol 3-kinase: 101760672.
Starch <=> D-Glucose 1-phosphate. Starch + Orthophosphate <=> Amylose + D-Glucose 1-phosphate (R02111, EC 2.4.1.1). Catalysed by glycogen phosphorylase: 101773221, 101786613; 4-alpha-glucanotransferase: 101760963, 101763600, 101781159.
Starch <=> Maltose + Dextrin. Starch <=> Dextrin + Maltose (R02112, EC 3.2.1.1, 3.2.1.2). Catalysed by alpha-amylase: 101758551, 101760405, 101760886, 101761291, 101761684, 101767247, 101767641, 101768040, 101774437, 101776395, 101782965, 101783371, 101785335; beta-amylase: 101753020, 101753874, 101754272, 101761744, 101776829, 101778130, 101785123, 106804122.
Maltodextrin <=> Maltose. Maltodextrin + H2O <=> Maltose (R11262, EC 3.2.1.1, 3.2.1.2). Catalysed by alpha-amylase: 101758551, 101760405, 101760886, 101761291, 101761684, 101767247, 101767641, 101768040, 101774437, 101776395, 101782965, 101783371, 101785335; beta-amylase: 101753020, 101753874, 101754272, 101761744, 101776829, 101778130, 101785123, 106804122.
alpha,alpha-Trehalose <=> D-Glucose. alpha,alpha-Trehalose + H2O <=> 2 D-Glucose (R00010, EC 3.2.1.28). Catalysed by alpha,alpha-trehalase: 101777287.
Naringenin <=> Eriodictyol. Naringenin + [Reduced NADPH---hemoprotein reductase] + Oxygen <=> Eriodictyol + [Oxidized NADPH---hemoprotein reductase] + H2O (R02442, EC 1.14.14.81, 1.14.14.82). Catalysed by flavonoid 3'-monooxygenase: 101759053, 101763802; flavonoid 3',5'-hydroxylase: 101754995.
Eriodictyol <=> Taxifolin. Eriodictyol + 2-Oxoglutarate + Oxygen <=> Taxifolin + Succinate + CO2 (R03640, EC 1.14.11.9). Catalysed by naringenin 3-dioxygenase: 101777126.
Taxifolin <=> Quercetin. Taxifolin + 2-Oxoglutarate + Oxygen <=> Quercetin + Succinate + CO2 + H2O (R02160, EC 1.14.20.6). Catalysed by flavonol synthase: 101780580.
Isoquercitrin <=> Rutin. Isoquercitrin + UDP-L-rhamnose <=> Rutin + UDP (R04900, EC 2.4.1.159). Catalysed by flavonol-3-O-glucoside L-rhamnosyltransferase: 101754290, 101757804, 101763746, 101765378.
Quercetin <=> Myricetin. Quercetin + [Reduced NADPH---hemoprotein reductase] + Oxygen <=> Myricetin + [Oxidized NADPH---hemoprotein reductase] + H2O (R10258, EC 1.14.14.81). Catalysed by flavonoid 3',5'-hydroxylase: 101754995.
Taxifolin <=> Dihydromyricetin. Taxifolin + [Reduced NADPH---hemoprotein reductase] + Oxygen <=> Dihydromyricetin + [Oxidized NADPH---hemoprotein reductase] + H2O (R03639, EC 1.14.14.81). Catalysed by flavonoid 3',5'-hydroxylase: 101754995.
Dihydromyricetin <=> Myricetin. Dihydromyricetin + 2-Oxoglutarate + Oxygen <=> Myricetin + Succinate + CO2 + H2O (R06539, EC 1.14.20.6). Catalysed by flavonol synthase: 101780580.
Eriodictyol <=> Pentahydroxyflavanone. Eriodictyol + [Reduced NADPH---hemoprotein reductase] + Oxygen <=> Pentahydroxyflavanone + [Oxidized NADPH---hemoprotein reductase] + H2O (R04902, EC 1.14.14.81). Catalysed by flavonoid 3',5'-hydroxylase: 101754995.
Pentahydroxyflavanone <=> Dihydromyricetin. Pentahydroxyflavanone + 2-Oxoglutarate + Oxygen <=> Dihydromyricetin + Succinate + CO2 (R05039, EC 1.14.11.9). Catalysed by naringenin 3-dioxygenase: 101777126.
Eriodictyol <=> Luteolin. Eriodictyol + [Reduced NADPH---hemoprotein reductase] + Oxygen <=> Luteolin + [Oxidized NADPH---hemoprotein reductase] + 2 H2O (R12279, EC 1.14.19.76). Catalysed by flavone synthase II: 101761949.
Apigenin <=> Luteolin. Apigenin + [Reduced NADPH---hemoprotein reductase] + Oxygen <=> Luteolin + [Oxidized NADPH---hemoprotein reductase] + H2O (R06537, EC 1.14.14.81, 1.14.14.82). Catalysed by flavonoid 3'-monooxygenase: 101759053, 101763802; flavonoid 3',5'-hydroxylase: 101754995.
Naringenin <=> Apigenin. Naringenin + [Reduced NADPH---hemoprotein reductase] + Oxygen <=> Apigenin + [Oxidized NADPH---hemoprotein reductase] + 2 H2O (R12278, EC 1.14.19.76). Catalysed by flavone synthase II: 101761949.
(S)-4-Hydroxymandelonitrile <=> Hydrogen cyanide. (S)-4-Hydroxymandelonitrile <=> Hydrogen cyanide + 4-Hydroxybenzaldehyde (R02676, EC 4.1.2.11). Catalysed by hydroxymandelonitrile lyase: 101776721.
O-Succinyl-L-homoserine <=> Succinate + L-Cystathionine. O-Succinyl-L-homoserine + L-Cysteine <=> L-Cystathionine + Succinate (R03260, EC 2.5.1.48). Catalysed by cystathionine gamma-synthase: 101759864, 101760683, 101776607.
Succinate <=> Succinyl-CoA. GTP + Succinate + CoA <=> GDP + Orthophosphate + Succinyl-CoA (R00432, EC 6.2.1.4). Catalysed by succinyl-CoA synthetase alpha subunit: 101759813; succinyl-CoA synthetase beta subunit: 101772328.
Succinate <=> Succinyl-CoA. ITP + Succinate + CoA <=> IDP + Orthophosphate + Succinyl-CoA (R00727, EC 6.2.1.4). Catalysed by succinyl-CoA synthetase alpha subunit: 101759813; succinyl-CoA synthetase beta subunit: 101772328.
Succinate <=> Fumarate. Quinone + Succinate <=> Hydroquinone + Fumarate (R02164, EC 1.3.5.1). Catalysed by succinate dehydrogenase (ubiquinone) flavoprotein subunit: 101755114, 101772737; succinate dehydrogenase (ubiquinone) iron-sulfur subunit: 101773865, 101774368; succinate dehydrogenase (ubiquinone) cytochrome b560 subunit: 101764948; succinate dehydrogenase (ubiquinone) subunit 4: 101753776.
O-Phospho-L-homoserine <=> L-Cystathionine. O-Phospho-L-homoserine + L-Cysteine <=> L-Cystathionine + Orthophosphate (R13363, EC 2.5.1.160). Catalysed by plant cystathionine gamma-synthase: 101759864, 101760683, 101776607.
L-Threonine <=> Glycine. L-Threonine <=> Glycine + Acetaldehyde (R00751, EC 4.1.2.48). Catalysed by threonine aldolase: 101783710, 101785039, 101785445.
L-Threonine <=> 2-Oxobutanoate. L-Threonine <=> 2-Oxobutanoate + Ammonia (R00996, EC 4.3.1.19). Catalysed by threonine dehydratase: 101754060.
Abscisate <=> 8'-Hydroxyabscisate. Abscisate + [Reduced NADPH---hemoprotein reductase] + Oxygen <=> 8'-Hydroxyabscisate + [Oxidized NADPH---hemoprotein reductase] + H2O (R07202, EC 1.14.14.137). Catalysed by (+)-abscisic acid 8'-hydroxylase: 101760218, 101777633, 101782596.
dTDP-L-rhamnose <=> dTDP-4-oxo-6-deoxy-D-glucose. dTDP-L-rhamnose + NADP+ <=> dTDP-4-oxo-6-deoxy-D-glucose + NADPH + H+ (R08935, EC 1.1.1.-). Catalysed by 3,5-epimerase/4-reductase: 101755451.
Geranyl diphosphate <=> (+)-Linalool. Geranyl diphosphate + H2O <=> (+)-Linalool + Diphosphate (R07631, EC 4.2.3.25). Catalysed by (3S)-linalool synthase: 101779235.
Geranyl diphosphate <=> all-trans-Nonaprenyl diphosphate. Geranyl diphosphate + 7 Isopentenyl diphosphate <=> all-trans-Nonaprenyl diphosphate + 7 Diphosphate (R09250, EC 2.5.1.84). Catalysed by all-trans-nonaprenyl-diphosphate synthase: 101761340, 101780515.
delta-Carotene <=> epsilon-Carotene (R07840, EC 5.5.1.18). Catalysed by lycopene epsilon-cyclase: 101764899.
beta-Carotene <=> 9-cis-beta-Carotene (R10282, EC 5.2.1.14). Catalysed by beta-carotene isomerase: 101770805.
9-cis-beta-Carotene <=> 9-cis-10'-Apo-beta-carotenal. 9-cis-beta-Carotene + Oxygen <=> 9-cis-10'-Apo-beta-carotenal + beta-Ionone (R10557, EC 1.13.11.68). Catalysed by 9-cis-beta-carotene 9',10'-cleaving dioxygenase: 101764126.
9-cis-10'-Apo-beta-carotenal <=> Carlactone. 9-cis-10'-Apo-beta-carotenal + 2 Oxygen <=> Carlactone + (2E,4E,6E)-7-Hydroxy-4-methylhepta-2,4,6-trienal (R10558, EC 1.13.11.69). Catalysed by carlactone synthase / all-trans-10'-apo-beta-carotenal 13,14-cleaving dioxygenase: 101763948, 101767361, 101767759, 101774274.
Links Echinenone and 3'-Hydroxyechinenone. Echinenone + 2 Reduced ferredoxin + H+ + Oxygen <=> 3'-Hydroxyechinenone + 2 Oxidized ferredoxin + H2O (R07561, EC 1.14.15.24). Catalysed by beta-carotene 3-hydroxylase: 101757118, 101770294.
Links 3'-Hydroxyechinenone and Adonixanthin. 3'-Hydroxyechinenone + 2 Reduced ferredoxin + H+ + Oxygen <=> Adonixanthin + 2 Oxidized ferredoxin + H2O (R07569, EC 1.14.15.24). Catalysed by beta-carotene 3-hydroxylase: 101757118, 101770294.
Echinenone <=> 3-Hydroxyechinenone. Echinenone + 2 Reduced ferredoxin + H+ + Oxygen <=> 3-Hydroxyechinenone + 2 Oxidized ferredoxin + H2O (R07562, EC 1.14.15.24). Catalysed by beta-carotene 3-hydroxylase: 101757118, 101770294.
3-Hydroxyechinenone <=> Adonixanthin. 3-Hydroxyechinenone + 2 Reduced ferredoxin + H+ + Oxygen <=> Adonixanthin + 2 Oxidized ferredoxin + H2O (R07570, EC 1.14.15.24). Catalysed by beta-carotene 3-hydroxylase: 101757118, 101770294.
Dihydrokaempferol <=> Taxifolin. Dihydrokaempferol + [Reduced NADPH---hemoprotein reductase] + Oxygen <=> Taxifolin + [Oxidized NADPH---hemoprotein reductase] + H2O (R03124, EC 1.14.14.81, 1.14.14.82). Catalysed by flavonoid 3'-monooxygenase: 101759053, 101763802; flavonoid 3',5'-hydroxylase: 101754995.
Dihydrokaempferol <=> Kaempferol. Dihydrokaempferol + 2-Oxoglutarate + Oxygen <=> Kaempferol + Succinate + CO2 + H2O (R03126, EC 1.14.20.6). Catalysed by flavonol synthase: 101780580.
Kaempferol <=> Quercetin. Kaempferol + [Reduced NADPH---hemoprotein reductase] + Oxygen <=> Quercetin + [Oxidized NADPH---hemoprotein reductase] + H2O (R06538, EC 1.14.14.81, 1.14.14.82). Catalysed by flavonoid 3'-monooxygenase: 101759053, 101763802; flavonoid 3',5'-hydroxylase: 101754995.
Kaempferol 3-O-glucoside <=> Kaempferol-3-O-rutinoside. Kaempferol 3-O-glucoside + UDP-L-rhamnose <=> Kaempferol-3-O-rutinoside + UDP (R12046, EC 2.4.1.159). Catalysed by flavonol-3-O-glucoside L-rhamnosyltransferase: 101754290, 101757804, 101763746, 101765378.
cis-3,4-Leucopelargonidin <=> Dihydrokaempferol. cis-3,4-Leucopelargonidin + 2-Oxoglutarate + Oxygen <=> Dihydrokaempferol + Succinate + CO2 + H2O (R06540, EC 1.14.20.4). Catalysed by anthocyanidin synthase: 101754899.
Pelargonidin <=> Pelargonidin 3-O-glucoside. Pelargonidin + UDP-glucose <=> Pelargonidin 3-O-glucoside + UDP (R06534, EC 2.4.1.115). Catalysed by anthocyanidin 3-O-glucosyltransferase: 101752764, 101786047.
Fe-coproporphyrin III <=> Coproporphyrin III. Fe-coproporphyrin III + 2 H+ <=> Coproporphyrin III + Fe2+ (R11329, EC 4.99.1.9). Catalysed by protoporphyrin/coproporphyrin ferrochelatase: 101764370, 101777700.
Aminofructose 6-phosphate <=> Iminoerythrose 4-phosphate. Aminofructose 6-phosphate + D-Ribose 5-phosphate <=> Iminoerythrose 4-phosphate + Sedoheptulose 7-phosphate (R06590, EC 2.2.1.1). Catalysed by transketolase: 101762694, 101763911, 101776231.

The pathway described above: Biosynthesis of secondary metabolites - Setaria italica (foxtail millet)
KEGG pathway sita01110
